Selenocompound metabolism in Neisseria meningitidis serogroup C (strain 053442)
Subsystem of Path2Models BMID000000141969, a genome-scale metabolic model of Neisseria meningitidis serogroup C (strain 053442). It holds 7 reactions and 8 genes.
The model assigns no subsystems; reactions are grouped by the KEGG pathway of their KEGG reaction, so a group may be only a fragment of its pathway. Arrows are two-way because the pipeline did not curate directions.

reaction | equation | compartment | EC | gene rule | PMID
MNXR15372_i: Hydrogen selenide:NADP+ oxidoreductase | 2 H(+) + 3 H2O + 3 NADP(+) + hydrogen selenide ⇌ 5 H(+) + selenous acid + 3 NADPH | intracellular | 1.8.1.2, 1.8.1.9 | NMCC_1239 | -
MNXR61124_i: R09367 | H(+) + selenous acid + 4 glutathione ⇌ glutathione disulfide(2-) + 3 H2O + selenodiglutathione(2-) | intracellular | - | - | -
MNXR55908_i: ATP:selenate adenylyltransferase | 2 H(+) + selenic acid + ATP ⇌ 2 H(+) + diphosphate(3-) + adenosine 5'-phosphoselenate | intracellular | 2.7.7.4 | NMCC_1071 or NMCC_1072 or MetaCyc_GJ7Z_1070_MONOMER | -
MNXR59708_i: Selenomethionine:tRNAMet ligase (AMP-forming) | diphosphate(3-) + AMP + Sem-tRNA(Met) ⇌ L-selenomethionine + ATP + tRNA(Met) | intracellular | 6.1.1.10 | NMCC_0031 | -
MNXR61122_i: 5-methyltetrahydropteroyltri-L-glutamate:L-selenohomocysteine Se-methyltransferase | 5 H(+) + L-selenomethionine + tetrahydropteroyltri-L-glutamate(4-) ⇌ 5 H(+) + selenohomocysteine + 5-methyltetrahydropteroyltri-L-glutamate(4-) | intracellular | 2.1.1.13, 2.1.1.14 | NMCC_0887 or MetaCyc_GJ7Z_885_MONOMER | -
MNXR15847_i: Selenocystathionine L-homocysteine-lyase (deaminating) | 2 H(+) + NH4(+) + pyruvate + selenohomocysteine ⇌ 2 H(+) + L-selenocystathionine + H2O | intracellular | 4.4.1.8 | NMCC_0767 | -
MNXR61128_i: methaneselenol:NADP+ oxidoreductase | 2 H2O + 2 NADP(+) + methylselenol ⇌ 2 H(+) + Methylselenic acid + 2 NADPH | intracellular | 1.8.1.9 | NMCC_1239 | -